One subsystem of HepG2_ecModel_batch (SysBioChalmers/EnzymeConstrained_humanModels), a genome-scale metabolic model of an organism or community that the file does not name: 3 reactions.
The model file names no subsystems; reactions are grouped by the subsystem or pathway that their identifiers have in BiGG, VMH, KEGG or MetaCyc, so a group may be only a fragment of its pathway.

1. HMR_7236
   H2O + heparan sulfate, degradation product 10 -> heparan sulfate, degradation product 11 + sulfate  (lysosome)

2. HMR_7243
   H2O + heparan sulfate, degradation product 17 -> heparan sulfate, degradation product 18 + sulfate  (lysosome)

3. HMR_7249
   H2O + heparan sulfate, degradation product 23 -> heparan sulfate, degradation product 24 + sulfate  (lysosome)

Subsystem: Heparan sulfate degradation